SRR9205980.asm1 (Gibbons-Lab/2021_microbiome_course_data): Arginine and proline metabolism
Organism: an organism or community that the file does not name
26 reactions and 21 genes.
The model file names no subsystems; reactions are grouped by the subsystem or pathway that their identifiers have in BiGG, VMH, KEGG or MetaCyc, so a group may be only a fragment of its pathway.

1. 4-aminobutyrate transaminase, EC 2.6.1.19
   4-Aminobutanoate + 2-Oxoglutarate -> L-Glutamate + Succinic semialdehyde  (cytosol)
   Genes: k141_58_172

2. Acetylornithine transaminase, EC 2.6.1.11
   N2-Acetyl-L-ornithine + 2-Oxoglutarate <-> N-Acetyl-L-glutamate 5-semialdehyde + L-Glutamate  (cytosol)
   Genes: k141_48_142 or k141_58_172

3. N-acetyl-g-glutamyl-phosphate reductase, EC 1.2.1.38
   N-Acetyl-L-glutamate 5-semialdehyde + NADP+ + Phosphate <-> N-Acetyl-L-glutamyl 5-phosphate + H+ + NADPH  (cytosol)
   Genes: k141_58_144

4. Glutamate 5-kinase, EC 2.7.2.11
   ATP + L-Glutamate -> ADP + L-Glutamate 5-phosphate  (cytosol)
   Genes: k141_25_63 or k141_25_64

5. Glutamate-5-semialdehyde dehydrogenase, EC 1.2.1.41
   L-Glutamate 5-phosphate + H+ + NADPH -> L-Glutamate 5-semialdehyde + NADP+ + Phosphate  (cytosol)
   Genes: k141_25_63

6. L-glutamate 5-semialdehyde dehydratase (spontaneous)
   L-Glutamate 5-semialdehyde -> 1-Pyrroline-5-carboxylate + H2O + H+  (cytosol)
   Genes: none (spontaneous)

7. Pyrroline-5-carboxylate reductase, EC 1.5.1.2
   1-Pyrroline-5-carboxylate + 2 H+ + NADPH -> NADP+ + L-Proline  (cytosol)
   Genes: k141_63_167

8. Ornithine cyclodeaminase, EC 4.3.1.12
   Ornithine <-> Ammonium + L-Proline  (cytosol)
   Genes: k141_58_152

9. Pyrroline-5-carboxylate reductase(nadh), EC 1.5.1.2, 1.5.99.8
   1-Pyrroline-5-carboxylate + 2 H+ + NADH -> NAD+ + L-Proline  (cytosol)
   Genes: k141_63_167

10. Ornithine transaminase, EC 2.6.1.13
   2-Oxoglutarate + Ornithine <-> L-Glutamate 5-semialdehyde + L-Glutamate  (cytosol)
   Genes: k141_48_142 or k141_58_172

11. Glutamate 5 semialdehyde dehydrogenase, EC 1.2.1.41
   L-Glutamate 5-phosphate + H+ + NADH -> L-Glutamate 5-semialdehyde + NAD+ + Phosphate  (cytosol)
   Genes: k141_25_63

12. Acetylglutamate kinase, EC 2.7.2.8
   N-Acetyl-L-glutamate + ATP -> N-Acetyl-L-glutamyl 5-phosphate + ADP  (cytosol)
   Genes: k141_58_174

13. Acetylornithine deacetylase, EC 3.5.1.14, 3.5.1.16
   N2-Acetyl-L-ornithine + H2O -> Acetate + Ornithine  (cytosol)
   Genes: k141_57_194

14. Ornithine carbamoyltransferase, EC 2.1.3.3
   Carbamoyl phosphate + Ornithine <-> L-Citrulline + H+ + Phosphate  (cytosol)
   Genes: k141_1_3 or k141_58_173

15. Argininosuccinate synthase, EC 6.3.4.5
   L-Aspartate + ATP + L-Citrulline -> AMP + N(omega)-(L-Arginino)succinate + H+ + Diphosphate  (cytosol)
   Genes: k141_58_143 or k141_58_176

16. Argininosuccinate lyase, EC 4.3.2.1
   N(omega)-(L-Arginino)succinate <-> L-Arginine + Fumarate  (cytosol)
   Genes: k141_58_176

17. Arginine decarboxylase, EC 4.1.1.19
   L-Arginine + H+ -> Agmatine + CO2  (cytosol)
   Genes: k141_63_70

18. Agmatinase, EC 3.5.3.11
   Agmatine + H2O -> Putrescine + Urea  (cytosol)
   Genes: k141_1_148

19. Putrescine Transaminase, EC 2.6.1.29, 2.6.1.82
   2-Oxoglutarate + Putrescine -> 4-Aminobutanal + L-Glutamate  (cytosol)
   Genes: k141_48_142

20. Arginine racemase
   L-Arginine <-> D-Arginine  (cytosol)
   Genes: k141_64_40

21. Ornithine Decarboxylase, EC 4.1.1.17
   H+ + Ornithine -> CO2 + Putrescine  (cytosol)
   Genes: k141_63_70

22. Aminopeptidase (pro-gly)
   H2O + L-Prolinylglycine -> Glycine + L-Proline  (cytosol)
   Genes: k141_31_213

23. Carbamoyl-phosphate synthase (glutamine-hydrolysing), EC 6.3.5.5
   2 ATP + L-Glutamine + H2O + Bicarbonate -> 2 ADP + Carbamoyl phosphate + L-Glutamate + 2 H+ + Phosphate  (cytosol)
   Genes: k141_1_10 or k141_1_11 or k141_1_3 or (k141_1_10 and k141_1_11)

24. L hydroxyproline reductase  NADP, EC 1.5.1.12, 1.5.1.2
   L 1 Pyrroline 3 hydroxy 5 carboxylate + 2 H+ + NADPH <-> Trans 4 Hydroxy L proline + NADP+  (cytosol)

25. L-1-pyrroline-3-hydroxy-5-carboxylate dehydrogenase, EC 1.2.1.88, 1.5.1.12
   L 1 Pyrroline 3 hydroxy 5 carboxylate + 2 H2O + NAD+ -> L erythro 4 Hydroxyglutamate + H+ + NADH  (cytosol)

26. L erythro 4 Hydroxyglutamate2 oxoglutarate aminotransferase, EC 2.6.1.23
   2-Oxoglutarate + L erythro 4 Hydroxyglutamate -> 4 Hydroxy 2 oxoglutarate + L-Glutamate  (cytosol)
   Genes: k141_1_124 or k141_47_24

Genes: k141_58_172, k141_58_174, k141_57_194, k141_48_142, k141_1_148, k141_58_144, k141_31_213, k141_63_70, k141_64_40, k141_58_176, k141_58_143, k141_1_10, k141_1_11, k141_1_3, k141_1_124, k141_47_24, k141_25_63, k141_25_64, k141_58_173, k141_58_152, k141_63_167